One subsystem of AGORA2 Bacillus cereus ISP2954, a genome-scale metabolic model of Bacillus cereus ISP2954, version 2.01: 3 reactions and 6 genes.

reaction | equation | compartment | EC | gene rule | PMID
Diphosphomevalonate Decarboxylase, Cytosol | (R)-5-Diphosphomevalonate + ATP => ADP + CO2 + Isopentenyl diphosphate + phosphate | cytosol | - | WP_000252605.1 | -
Isopentenyl-Diphosphate D-Isomerase | Isopentenyl diphosphate <=> Dimethylallyl diphosphate | cytosol | 5.3.3.2 | IGU_RS06075 | -
(2E,6E)-farnesyl-diphosphate diphosphate-lyase(alpha-farnesene-forming) | Farnesyl diphosphate <=> alpha-Farnesene + Diphosphate | cytosol | - | IGU_RS17250 or IGU_RS06160 or WP_001269389.1 or WP_001269429.1 | -

Genes: WP_000252605.1, IGU_RS17250, IGU_RS06160, WP_001269389.1, WP_001269429.1, IGU_RS06075

Subsystem: Squalene and cholesterol synthesis